Biosynthesis of amino acids - Aquimarina sp. ERC-38
KEGG pathway aqe01230
Organism: Aquimarina sp. ERC-38 (Prokaryotes > Bacteria > Bacteroidota > Aquimarina)
Genes are placed on KEGG's reference pathway by orthology. The organism may not use every step.
Class: Pathway map

[Valine/isoleucine biosynthesis, pyruvate => valine / 2-oxobutanoate => isoleucine (module M00019, complete in this genome)]
1. Pyruvate => (S)-2-Acetolactate. (S)-2-Acetolactate + CO2 <=> 2 Pyruvate (R00226, EC 2.2.1.6). Catalysed by acetolactate synthase I/II/III large subunit: ilvB (NBT05_13200); acetolactate synthase I/III small subunit: ilvN (NBT05_13205).
2. (S)-2-Acetolactate <=> 3-Hydroxy-3-methyl-2-oxobutanoic acid (R05071, EC 1.1.1.86). Catalysed by ketol-acid reductoisomerase: ilvC (NBT05_13210).
3. 3-Hydroxy-3-methyl-2-oxobutanoic acid => (R)-2,3-Dihydroxy-3-methylbutanoate. (R)-2,3-Dihydroxy-3-methylbutanoate + NADP+ <=> 3-Hydroxy-3-methyl-2-oxobutanoic acid + NADPH + H+ (R04440, EC 1.1.1.86). Catalysed by ketol-acid reductoisomerase: ilvC.
  Alternative to steps 2-3: (S)-2-Acetolactate => (R)-2,3-Dihydroxy-3-methylbutanoate. (R)-2,3-Dihydroxy-3-methylbutanoate + NADP+ <=> (S)-2-Acetolactate + NADPH + H+ (R04439, EC 1.1.1.86). Catalysed by ketol-acid reductoisomerase: ilvC.
4. (R)-2,3-Dihydroxy-3-methylbutanoate => 3-Methyl-2-oxobutanoic acid. (R)-2,3-Dihydroxy-3-methylbutanoate <=> 3-Methyl-2-oxobutanoic acid + H2O (R04441, EC 4.2.1.9). Catalysed by dihydroxy-acid dehydratase: ilvD (NBT05_13195).
5. 3-Methyl-2-oxobutanoic acid <=> L-Valine. L-Valine + 2-Oxoglutarate <=> 3-Methyl-2-oxobutanoic acid + L-Glutamate (R01214, EC 2.6.1.42). Catalysed by branched-chain amino acid aminotransferase: NBT05_00165, NBT05_14655.
6. New starting compound: 2-Oxobutanoate => (S)-2-Aceto-2-hydroxybutanoate. Pyruvate + 2-Oxobutanoate <=> (S)-2-Aceto-2-hydroxybutanoate + CO2 (R08648, EC 2.2.1.6). Catalysed by acetolactate synthase I/II/III large subunit: ilvB; acetolactate synthase I/III small subunit: ilvN.
7. (S)-2-Aceto-2-hydroxybutanoate <=> (R)-3-Hydroxy-3-methyl-2-oxopentanoate (R05069, EC 1.1.1.86). Catalysed by ketol-acid reductoisomerase: ilvC.
8. (R)-3-Hydroxy-3-methyl-2-oxopentanoate => (R)-2,3-Dihydroxy-3-methylpentanoate. (R)-2,3-Dihydroxy-3-methylpentanoate + NADP+ <=> (R)-3-Hydroxy-3-methyl-2-oxopentanoate + NADPH + H+ (R05068, EC 1.1.1.86). Catalysed by ketol-acid reductoisomerase: ilvC.
9. (R)-2,3-Dihydroxy-3-methylpentanoate => (S)-3-Methyl-2-oxopentanoic acid. (R)-2,3-Dihydroxy-3-methylpentanoate <=> (S)-3-Methyl-2-oxopentanoic acid + H2O (R05070, EC 4.2.1.9). Catalysed by dihydroxy-acid dehydratase: ilvD.
10. (S)-3-Methyl-2-oxopentanoic acid <=> L-Isoleucine. L-Isoleucine + 2-Oxoglutarate <=> (S)-3-Methyl-2-oxopentanoic acid + L-Glutamate (R02199, EC 2.6.1.42). Catalysed by branched-chain amino acid aminotransferase: NBT05_00165, NBT05_14655.

[Lysine biosynthesis, DAP aminotransferase pathway, aspartate => lysine (module M00527, complete in this genome)]
1. L-Aspartate => 4-Phospho-L-aspartate. ATP + L-Aspartate <=> ADP + 4-Phospho-L-aspartate (R00480, EC 2.7.2.4). Catalysed by aspartate kinase: NBT05_12570; bifunctional aspartokinase / homoserine dehydrogenase 1: thrA (NBT05_00680), thrA (NBT05_11035).
2. 4-Phospho-L-aspartate => L-Aspartate 4-semialdehyde. L-Aspartate 4-semialdehyde + Orthophosphate + NADP+ <=> 4-Phospho-L-aspartate + NADPH + H+ (R02291, EC 1.2.1.11). Catalysed by aspartate-semialdehyde dehydrogenase: NBT05_04570.
3. L-Aspartate 4-semialdehyde => (2S,4S)-4-Hydroxy-2,3,4,5-tetrahydrodipicolinate. L-Aspartate 4-semialdehyde + Pyruvate <=> (2S,4S)-4-Hydroxy-2,3,4,5-tetrahydrodipicolinate + H2O (R10147, EC 4.3.3.7). Catalysed by 4-hydroxy-tetrahydrodipicolinate synthase: dapA (NBT05_10320).
4. (2S,4S)-4-Hydroxy-2,3,4,5-tetrahydrodipicolinate => 2,3,4,5-Tetrahydrodipicolinate. 2,3,4,5-Tetrahydrodipicolinate + NAD+ + H2O <=> (2S,4S)-4-Hydroxy-2,3,4,5-tetrahydrodipicolinate + NADH + H+ (R04198, EC 1.17.1.8). Catalysed by 4-hydroxy-tetrahydrodipicolinate reductase: dapB (NBT05_10825). Alternatively: 2,3,4,5-Tetrahydrodipicolinate + NADP+ + H2O <=> (2S,4S)-4-Hydroxy-2,3,4,5-tetrahydrodipicolinate + NADPH + H+ (R04199, EC 1.17.1.8). Catalysed by 4-hydroxy-tetrahydrodipicolinate reductase: dapB.
5. 2,3,4,5-Tetrahydrodipicolinate => LL-2,6-Diaminoheptanedioate. LL-2,6-Diaminoheptanedioate + 2-Oxoglutarate <=> 2,3,4,5-Tetrahydrodipicolinate + L-Glutamate + H2O (R07613, EC 2.6.1.83). Catalysed by LL-diaminopimelate aminotransferase: NBT05_00510.
6. LL-2,6-Diaminoheptanedioate <=> meso-2,6-Diaminoheptanedioate (R02735, EC 5.1.1.7). Catalysed by diaminopimelate epimerase: dapF (NBT05_10225).
7. meso-2,6-Diaminoheptanedioate => L-Lysine. meso-2,6-Diaminoheptanedioate <=> L-Lysine + CO2 (R00451, EC 4.1.1.20). Catalysed by diaminopimelate decarboxylase: lysA (NBT05_10175).

[Histidine biosynthesis, PRPP => histidine (module M00026, complete in this genome)]
1. 5-Phospho-alpha-D-ribose 1-diphosphate => 1-(5-Phospho-D-ribosyl)-ATP. 1-(5-Phospho-D-ribosyl)-ATP + Diphosphate <=> ATP + 5-Phospho-alpha-D-ribose 1-diphosphate (R01071, EC 2.4.2.17). Catalysed by ATP phosphoribosyltransferase: hisG (NBT05_15185).
2. 1-(5-Phospho-D-ribosyl)-ATP => Phosphoribosyl-AMP. 1-(5-Phospho-D-ribosyl)-ATP + H2O <=> Phosphoribosyl-AMP + Diphosphate (R04035, EC 3.6.1.31). Catalysed by phosphoribosyl-AMP cyclohydrolase / phosphoribosyl-ATP pyrophosphohydrolase: hisIE (NBT05_15135).
3. Phosphoribosyl-AMP => 5-(5-Phospho-D-ribosylaminoformimino)-1-(5-phosphoribosyl)-imidazole-4-carboxamide. Phosphoribosyl-AMP + H2O <=> 5-(5-Phospho-D-ribosylaminoformimino)-1-(5-phosphoribosyl)-imidazole-4-carboxamide (R04037, EC 3.5.4.19). Catalysed by phosphoribosyl-AMP cyclohydrolase / phosphoribosyl-ATP pyrophosphohydrolase: hisIE.
4. 5-(5-Phospho-D-ribosylaminoformimino)-1-(5-phosphoribosyl)-imidazole-4-carboxamide <=> N-(5'-Phospho-D-1'-ribulosylformimino)-5-amino-1-(5''-phospho-D-ribosyl)-4-imidazolecarboxamide (R04640, EC 5.3.1.16). Catalysed by phosphoribosylformimino-5-aminoimidazole carboxamide ribotide isomerase: hisA (NBT05_15150).
5. N-(5'-Phospho-D-1'-ribulosylformimino)-5-amino-1-(5''-phospho-D-ribosyl)-4-imidazolecarboxamide => D-erythro-1-(Imidazol-4-yl)glycerol 3-phosphate. N-(5'-Phospho-D-1'-ribulosylformimino)-5-amino-1-(5''-phospho-D-ribosyl)-4-imidazolecarboxamide + L-Glutamine <=> D-erythro-1-(Imidazol-4-yl)glycerol 3-phosphate + 1-(5'-Phosphoribosyl)-5-amino-4-imidazolecarboxamide + L-Glutamate (R04558, EC 4.3.2.10). Catalysed by imidazole glycerol-phosphate synthase subunit HisF: hisF (NBT05_15140); imidazole glycerol-phosphate synthase subunit HisH: hisH (NBT05_15160).
6. D-erythro-1-(Imidazol-4-yl)glycerol 3-phosphate => 3-(Imidazol-4-yl)-2-oxopropyl phosphate. D-erythro-1-(Imidazol-4-yl)glycerol 3-phosphate <=> 3-(Imidazol-4-yl)-2-oxopropyl phosphate + H2O (R03457, EC 4.2.1.19). Catalysed by imidazoleglycerol-phosphate dehydratase / histidinol-phosphatase: hisB (NBT05_15165).
7. 3-(Imidazol-4-yl)-2-oxopropyl phosphate => L-Histidinol phosphate. L-Histidinol phosphate + 2-Oxoglutarate <=> 3-(Imidazol-4-yl)-2-oxopropyl phosphate + L-Glutamate (R03243, EC 2.6.1.9). Catalysed by histidinol-phosphate aminotransferase: NBT05_14530, hisC (NBT05_15170).
8. L-Histidinol phosphate => L-Histidinol. L-Histidinol phosphate + H2O <=> L-Histidinol + Orthophosphate (R03013, EC 3.1.3.15). Catalysed by imidazoleglycerol-phosphate dehydratase / histidinol-phosphatase: hisB.
9. L-Histidinol => L-Histidinal. L-Histidinol + NAD+ <=> L-Histidinal + NADH + H+ (R03012, EC 1.1.1.23). Catalysed by histidinol dehydrogenase: hisD (NBT05_15180).
10. L-Histidinal => L-Histidine. L-Histidinal + H2O + NAD+ <=> L-Histidine + NADH + H+ (R01163, EC 1.1.1.23). Catalysed by histidinol dehydrogenase: hisD.

[Tryptophan biosynthesis, chorismate => tryptophan (module M00023, complete in this genome)]
1. Chorismate => Anthranilate. Chorismate + Ammonia <=> Anthranilate + Pyruvate + H2O (R00985, EC 4.1.3.27). Catalysed by anthranilate synthase component I: NBT05_09890; anthranilate synthase component II: NBT05_09885. Alternatively: Chorismate + L-Glutamine <=> Anthranilate + Pyruvate + L-Glutamate (R00986, EC 4.1.3.27). Catalysed by anthranilate synthase component I: NBT05_09890; anthranilate synthase component II: NBT05_09885.
2. Anthranilate => N-(5-Phospho-D-ribosyl)anthranilate. N-(5-Phospho-D-ribosyl)anthranilate + Diphosphate <=> Anthranilate + 5-Phospho-alpha-D-ribose 1-diphosphate (R01073, EC 2.4.2.18). Catalysed by anthranilate phosphoribosyltransferase: trpD (NBT05_09880).
3. N-(5-Phospho-D-ribosyl)anthranilate <=> 1-(2-Carboxyphenylamino)-1-deoxy-D-ribulose 5-phosphate (R03509, EC 5.3.1.24). Catalysed by phosphoribosylanthranilate isomerase: NBT05_09860.
4. 1-(2-Carboxyphenylamino)-1-deoxy-D-ribulose 5-phosphate => Indoleglycerol phosphate. 1-(2-Carboxyphenylamino)-1-deoxy-D-ribulose 5-phosphate <=> Indoleglycerol phosphate + CO2 + H2O (R03508, EC 4.1.1.48). Catalysed by indole-3-glycerol phosphate synthase: trpC (NBT05_09870).
5. Indoleglycerol phosphate => L-Tryptophan. L-Serine + Indoleglycerol phosphate <=> L-Tryptophan + D-Glyceraldehyde 3-phosphate + H2O (R02722, EC 4.2.1.20). Catalysed by tryptophan synthase alpha chain: trpA (NBT05_09845); tryptophan synthase beta chain: trpB (NBT05_09850).

[Glycolysis, core module involving three-carbon compounds (module M00002, complete in this genome)]
1. Glycerone phosphate <=> D-Glyceraldehyde 3-phosphate. D-Glyceraldehyde 3-phosphate <=> Glycerone phosphate (R01015, EC 5.3.1.1). Catalysed by triosephosphate isomerase (TIM): tpiA (NBT05_07740).
2. D-Glyceraldehyde 3-phosphate <=> 3-Phospho-D-glyceroyl phosphate. D-Glyceraldehyde 3-phosphate + Orthophosphate + NAD+ <=> 3-Phospho-D-glyceroyl phosphate + NADH + H+ (R01061, EC 1.2.1.12). Catalysed by glyceraldehyde 3-phosphate dehydrogenase (phosphorylating): NBT05_10215, gap (NBT05_13830), gap (NBT05_16745).
3. 3-Phospho-D-glyceroyl phosphate <=> 3-Phospho-D-glycerate. ATP + 3-Phospho-D-glycerate <=> ADP + 3-Phospho-D-glyceroyl phosphate (R01512, EC 2.7.2.3). Catalysed by phosphoglycerate kinase: NBT05_05135.
4. 3-Phospho-D-glycerate <=> 2-Phospho-D-glycerate. 2-Phospho-D-glycerate <=> 3-Phospho-D-glycerate (R01518, EC 5.4.2.12). Catalysed by 2,3-bisphosphoglycerate-independent phosphoglycerate mutase: gpmI (NBT05_08900).
5. 2-Phospho-D-glycerate <=> Phosphoenolpyruvate. 2-Phospho-D-glycerate <=> Phosphoenolpyruvate + H2O (R00658, EC 4.2.1.11). Catalysed by enolase 1/2/3: eno (NBT05_09585).
6. Phosphoenolpyruvate => Pyruvate. ATP + Pyruvate <=> ADP + Phosphoenolpyruvate (R00200, EC 2.7.1.40). Catalysed by pyruvate kinase: pyk (NBT05_04815).

[Threonine biosynthesis, aspartate => homoserine => threonine (module M00018, complete in this genome)]
1. L-Aspartate => 4-Phospho-L-aspartate. Reaction R00480 (NBT05_12570, thrA), as in step 1 of module M00527.
2. 4-Phospho-L-aspartate => L-Aspartate 4-semialdehyde. Reaction R02291 (NBT05_04570), as in step 2 of module M00527.
3. L-Aspartate 4-semialdehyde => L-Homoserine. L-Homoserine + NAD+ <=> L-Aspartate 4-semialdehyde + NADH + H+ (R01773, EC 1.1.1.3). Catalysed by bifunctional aspartokinase / homoserine dehydrogenase 1: thrA. Alternatively: L-Homoserine + NADP+ <=> L-Aspartate 4-semialdehyde + NADPH + H+ (R01775, EC 1.1.1.3). Catalysed by bifunctional aspartokinase / homoserine dehydrogenase 1: thrA.
4. L-Homoserine => O-Phospho-L-homoserine. ATP + L-Homoserine <=> ADP + O-Phospho-L-homoserine (R01771, EC 2.7.1.39). Catalysed by homoserine kinase: NBT05_11030.
5. O-Phospho-L-homoserine => L-Threonine. O-Phospho-L-homoserine + H2O <=> L-Threonine + Orthophosphate (R01466, EC 4.2.3.1). Catalysed by threonine synthase: thrC (NBT05_11020).

[Pentose phosphate pathway, non-oxidative phase, fructose-6P => ribose-5P (module M00007, complete in this genome)]
1. D-Fructose 6-phosphate + D-Glyceraldehyde 3-phosphate <=> D-Erythrose 4-phosphate + D-Xylulose 5-phosphate (R01067, EC 2.2.1.1). Catalysed by transketolase: NBT05_18325, NBT05_18330.
2. D-Erythrose 4-phosphate + D-Fructose 6-phosphate <=> Sedoheptulose 7-phosphate + D-Glyceraldehyde 3-phosphate. Sedoheptulose 7-phosphate + D-Glyceraldehyde 3-phosphate <=> D-Erythrose 4-phosphate + D-Fructose 6-phosphate (R08575, EC 2.2.1.2). Catalysed by transaldolase: fsa (NBT05_13080).
3. Sedoheptulose 7-phosphate + D-Glyceraldehyde 3-phosphate <=> D-Ribose 5-phosphate + D-Xylulose 5-phosphate (R01641, EC 2.2.1.1). Catalysed by transketolase: NBT05_18325, NBT05_18330.
4. D-Xylulose 5-phosphate <=> D-Ribulose 5-phosphate. D-Ribulose 5-phosphate <=> D-Xylulose 5-phosphate (R01529, EC 5.1.3.1). Catalysed by ribulose-phosphate 3-epimerase: rpe (NBT05_08670).
5. D-Ribulose 5-phosphate <=> D-Ribose 5-phosphate. D-Ribose 5-phosphate <=> D-Ribulose 5-phosphate (R01056, EC 5.3.1.6). Catalysed by ribose 5-phosphate isomerase B: rpiB (NBT05_05010).

[Isoleucine biosynthesis, pyruvate => 2-oxobutanoate (module M00535, complete in this genome)]
1. Pyruvate => (R)-2-Methylmalate. Acetyl-CoA + Pyruvate + H2O <=> (R)-2-Methylmalate + CoA (R07399, EC 2.3.3.21). Catalysed by (R)-citramalate synthase: NBT05_07325.
2. (R)-2-Methylmalate => 2-Methylmaleate. (R)-2-Methylmalate <=> 2-Methylmaleate + H2O (R03896, EC 4.2.1.35). Catalysed by 3-isopropylmalate/(R)-2-methylmalate dehydratase large subunit: leuC (NBT05_07335); 3-isopropylmalate/(R)-2-methylmalate dehydratase small subunit: leuD (NBT05_07330).
3. 2-Methylmaleate => D-erythro-3-Methylmalate. 2-Methylmaleate + H2O <=> D-erythro-3-Methylmalate (R03898, EC 4.2.1.35). Catalysed by 3-isopropylmalate/(R)-2-methylmalate dehydratase large subunit: leuC; 3-isopropylmalate/(R)-2-methylmalate dehydratase small subunit: leuD.
4. D-erythro-3-Methylmalate => 2-Oxobutanoate. 2-Oxobutanoate + CO2 + NADH + H+ <=> D-erythro-3-Methylmalate + NAD+ (R00994, EC 1.1.1.85). Catalysed by 3-isopropylmalate dehydrogenase: leuB (NBT05_07320), leuB (NBT05_12170).

[Citrate cycle, first carbon oxidation, oxaloacetate => 2-oxoglutarate (module M00010, complete in this genome)]
1. Oxaloacetate + Acetyl-CoA => Citrate. Citrate + CoA <=> Acetyl-CoA + H2O + Oxaloacetate (R00351, EC 2.3.3.1). Catalysed by citrate synthase: NBT05_09590.
2. Citrate => Isocitrate. Citrate <=> cis-Aconitate + H2O (R01325, EC 4.2.1.3). Catalysed by aconitate hydratase A / 2-methylisocitrate dehydratase: NBT05_15885. Then: Isocitrate <=> cis-Aconitate + H2O (R01900, EC 4.2.1.3). Catalysed by aconitate hydratase A / 2-methylisocitrate dehydratase: NBT05_15885. Alternatively: Citrate <=> Isocitrate (R01324, EC 4.2.1.3). Catalysed by aconitate hydratase A / 2-methylisocitrate dehydratase: NBT05_15885.
3. Isocitrate => 2-Oxoglutarate. Isocitrate + NADP+ <=> Oxalosuccinate + NADPH + H+ (R01899, EC 1.1.1.42). Catalysed by isocitrate dehydrogenase: NBT05_16455. Then: Oxalosuccinate <=> 2-Oxoglutarate + CO2 (R00268, EC 1.1.1.42). Catalysed by isocitrate dehydrogenase: NBT05_16455. Alternatively: Isocitrate + NADP+ <=> 2-Oxoglutarate + CO2 + NADPH + H+ (R00267, EC 1.1.1.42). Catalysed by isocitrate dehydrogenase: NBT05_16455.

[Proline biosynthesis, glutamate => proline (module M00015, complete in this genome)]
1. L-Glutamate => L-Glutamyl 5-phosphate. ATP + L-Glutamate <=> ADP + L-Glutamyl 5-phosphate (R00239, EC 2.7.2.11). Catalysed by glutamate 5-kinase: proB (NBT05_13245).
2. L-Glutamyl 5-phosphate => L-Glutamate 5-semialdehyde. L-Glutamate 5-semialdehyde + Orthophosphate + NADP+ <=> L-Glutamyl 5-phosphate + NADPH + H+ (R03313, EC 1.2.1.41). Catalysed by glutamate-5-semialdehyde dehydrogenase: NBT05_13240.
3. L-Glutamate 5-semialdehyde => (S)-1-Pyrroline-5-carboxylate. L-Glutamate 5-semialdehyde <=> (S)-1-Pyrroline-5-carboxylate + H2O (R03314). Non-enzymatic.
4. (S)-1-Pyrroline-5-carboxylate => L-Proline. L-Proline + NADP+ <=> (S)-1-Pyrroline-5-carboxylate + NADPH + H+ (R01251, EC 1.5.1.2). Catalysed by pyrroline-5-carboxylate reductase: proC (NBT05_13230).

[Cysteine biosynthesis, homocysteine + serine => cysteine (module M00338, complete in this genome)]
1. L-Serine + L-Homocysteine => L-Cystathionine. L-Serine + L-Homocysteine <=> L-Cystathionine + H2O (R01290, EC 4.2.1.22). Catalysed by cystathionine beta-synthase: NBT05_10430, NBT05_11755.
2. L-Cystathionine => L-Cysteine. L-Cystathionine + H2O <=> L-Cysteine + Ammonia + 2-Oxobutanoate (R01001, EC 4.4.1.1). Catalysed by cystathionine gamma-lyase: NBT05_15265.

[Lysine biosynthesis, succinyl-DAP pathway, aspartate => lysine (module M00016, partly present)]
1. L-Aspartate => 4-Phospho-L-aspartate. Reaction R00480 (NBT05_12570, thrA), as in step 1 of module M00527.
2. 4-Phospho-L-aspartate => L-Aspartate 4-semialdehyde. Reaction R02291 (NBT05_04570), as in step 2 of module M00527.
3. L-Aspartate 4-semialdehyde => (2S,4S)-4-Hydroxy-2,3,4,5-tetrahydrodipicolinate. Reaction R10147 (dapA), as in step 3 of module M00527.
4. (2S,4S)-4-Hydroxy-2,3,4,5-tetrahydrodipicolinate => 2,3,4,5-Tetrahydrodipicolinate. Reaction R04198 (dapB), as in step 4 of module M00527. Alternatively: Reaction R04199 (dapB), as in step 4 of module M00527.
5. 2,3,4,5-Tetrahydrodipicolinate => N-Succinyl-2-L-amino-6-oxoheptanedioate. Succinyl-CoA + 2,3,4,5-Tetrahydrodipicolinate + H2O <=> CoA + N-Succinyl-2-L-amino-6-oxoheptanedioate (R04365, EC 2.3.1.117). Catalysed by 2,3,4,5-tetrahydropyridine-2,6-dicarboxylate N-succinyltransferase: NBT05_16210.
6. N-Succinyl-2-L-amino-6-oxoheptanedioate => N-Succinyl-LL-2,6-diaminoheptanedioate. N-Succinyl-LL-2,6-diaminoheptanedioate + 2-Oxoglutarate <=> N-Succinyl-2-L-amino-6-oxoheptanedioate + L-Glutamate (R04475, EC 2.6.1.17). Catalysed by acetylornithine/N-succinyldiaminopimelate aminotransferase: NBT05_13235, NBT05_16090.
7. N-Succinyl-LL-2,6-diaminoheptanedioate => LL-2,6-Diaminoheptanedioate. Reaction R02734. No gene is listed for this step.
8. LL-2,6-Diaminoheptanedioate => meso-2,6-Diaminoheptanedioate. Reaction R02735 (dapF), as in step 6 of module M00527.
9. meso-2,6-Diaminoheptanedioate => L-Lysine. Reaction R00451 (lysA), as in step 7 of module M00527.

[Methionine biosynthesis, aspartate => homoserine => methionine (module M00017, partly present)]
1. L-Aspartate => 4-Phospho-L-aspartate. Reaction R00480 (NBT05_12570, thrA), as in step 1 of module M00527.
2. 4-Phospho-L-aspartate => L-Aspartate 4-semialdehyde. Reaction R02291 (NBT05_04570), as in step 2 of module M00527.
3. L-Aspartate 4-semialdehyde => L-Homoserine. Reaction R01773 (thrA), as in step 3 of module M00018. Alternatively: Reaction R01775 (thrA), as in step 3 of module M00018.
4. L-Homoserine => O-Succinyl-L-homoserine. Reaction R01777. No gene is listed for this step.
5. O-Succinyl-L-homoserine => L-Cystathionine. Reaction R03260. No gene is listed for this step.
6. From the product of step 3: L-Homoserine => O-Phospho-L-homoserine. Reaction R01771 (NBT05_11030), as in step 4 of module M00018.
7. O-Phospho-L-homoserine => L-Cystathionine. Reaction R13363. No gene is listed for this step.
8. L-Cystathionine => L-Homocysteine. L-Cystathionine + H2O <=> L-Homocysteine + Ammonia + Pyruvate (R01286, EC 4.4.1.13). Catalysed by cysteine-S-conjugate beta-lyase: NBT05_06135.
9. L-Homocysteine => L-Methionine. 5-Methyltetrahydrofolate + L-Homocysteine <=> Tetrahydrofolate + L-Methionine (R00946, EC 2.1.1.13). Catalysed by 5-methyltetrahydrofolate--homocysteine methyltransferase: metH (NBT05_00570), NBT05_00580.

[Arginine biosynthesis, glutamate => acetylcitrulline => arginine (module M00845, partly present)]
1. L-Glutamate => N-Acetyl-L-glutamate. Reaction R00259. No gene is listed for this step.
2. N-Acetyl-L-glutamate => N-Acetyl-L-glutamate 5-phosphate. ATP + N-Acetyl-L-glutamate <=> ADP + N-Acetyl-L-glutamate 5-phosphate (R02649, EC 2.7.2.8). Catalysed by acetylglutamate kinase: argB (NBT05_13260).
3. N-Acetyl-L-glutamate 5-phosphate => N-Acetyl-L-glutamate 5-semialdehyde. N-Acetyl-L-glutamate 5-semialdehyde + Orthophosphate + NADP+ <=> N-Acetyl-L-glutamate 5-phosphate + NADPH + H+ (R03443, EC 1.2.1.38). Catalysed by N-acetyl-gamma-glutamyl-phosphate reductase: argC (NBT05_13225).
4. N-Acetyl-L-glutamate 5-semialdehyde => N-Acetylornithine. N-Acetylornithine + 2-Oxoglutarate <=> N-Acetyl-L-glutamate 5-semialdehyde + L-Glutamate (R02283, EC 2.6.1.11). Catalysed by acetylornithine/N-succinyldiaminopimelate aminotransferase: NBT05_13235, NBT05_16090.
5. N-Acetylornithine + Carbamoyl phosphate => N-Acetyl-L-citrulline. Reaction R07245. No gene is listed for this step.
6. N-Acetyl-L-citrulline => L-Citrulline. N-Acetyl-L-citrulline + H2O <=> Acetate + L-Citrulline (R09107, EC 3.5.1.16). Catalysed by acetylornithine deacetylase: NBT05_13265.
7. L-Citrulline + L-Aspartate => N-(L-Arginino)succinate. ATP + L-Citrulline + L-Aspartate <=> AMP + Diphosphate + N-(L-Arginino)succinate (R01954, EC 6.3.4.5). Catalysed by argininosuccinate synthase: NBT05_13220.
8. N-(L-Arginino)succinate => L-Arginine + Fumarate. N-(L-Arginino)succinate <=> Fumarate + L-Arginine (R01086, EC 4.3.2.1). Catalysed by argininosuccinate lyase: argH (NBT05_13280).

[Shikimate pathway, phosphoenolpyruvate + erythrose-4P => chorismate (module M00022, partly present)]
1. Phosphoenolpyruvate + D-Erythrose 4-phosphate => 2-Dehydro-3-deoxy-D-arabino-heptonate 7-phosphate. Reaction R01826. No gene is listed for this step.
2. 2-Dehydro-3-deoxy-D-arabino-heptonate 7-phosphate => 3-Dehydroquinate. 2-Dehydro-3-deoxy-D-arabino-heptonate 7-phosphate <=> 3-Dehydroquinate + Orthophosphate (R03083, EC 4.2.3.4). Catalysed by 3-dehydroquinate synthase: aroB (NBT05_11230).
3. 3-Dehydroquinate => 3-Dehydroshikimate. 3-Dehydroquinate <=> 3-Dehydroshikimate + H2O (R03084, EC 4.2.1.10). Catalysed by 3-dehydroquinate dehydratase II: aroQ (NBT05_13630).
4. 3-Dehydroshikimate => Shikimate. Reaction R02413. No gene is listed for this step.
5. Shikimate => Shikimate 3-phosphate. ATP + Shikimate <=> ADP + Shikimate 3-phosphate (R02412, EC 2.7.1.71). Catalysed by shikimate kinase: NBT05_00020.
6. Shikimate 3-phosphate => 5-O-(1-Carboxyvinyl)-3-phosphoshikimate. Phosphoenolpyruvate + Shikimate 3-phosphate <=> Orthophosphate + 5-O-(1-Carboxyvinyl)-3-phosphoshikimate (R03460, EC 2.5.1.19). Catalysed by 3-phosphoshikimate 1-carboxyvinyltransferase: NBT05_08430.
7. 5-O-(1-Carboxyvinyl)-3-phosphoshikimate => Chorismate. 5-O-(1-Carboxyvinyl)-3-phosphoshikimate <=> Chorismate + Orthophosphate (R01714, EC 4.2.3.5). Catalysed by chorismate synthase: aroC (NBT05_14695).

[Phenylalanine biosynthesis, chorismate => phenylpyruvate => phenylalanine (module M00024, partly present)]
1. Chorismate <=> Prephenate (R01715, EC 5.4.99.5). Catalysed by chorismate mutase: NBT05_00500.
2. Prephenate => Phenylpyruvate. Prephenate <=> Phenylpyruvate + H2O + CO2 (R01373, EC 4.2.1.51). Catalysed by prephenate dehydratase: NBT05_00515.
3. Phenylpyruvate => L-Phenylalanine. L-Phenylalanine + 2-Oxoglutarate <=> Phenylpyruvate + L-Glutamate (R00694, EC 2.6.1.1, 2.6.1.9). Catalysed by aspartate aminotransferase: NBT05_08760, NBT05_16690; histidinol-phosphate aminotransferase: NBT05_14530, hisC.

[Tyrosine biosynthesis, chorismate => HPP => tyrosine (module M00025, partly present)]
1. Chorismate => Prephenate. Reaction R01715 (NBT05_00500), as in step 1 of module M00024.
2. Prephenate => 3-(4-Hydroxyphenyl)pyruvate. Prephenate + NAD+ <=> 3-(4-Hydroxyphenyl)pyruvate + CO2 + NADH + H+ (R01728, EC 1.3.1.12). Catalysed by prephenate dehydrogenase: NBT05_00505.
3. 3-(4-Hydroxyphenyl)pyruvate => L-Tyrosine. L-Tyrosine + 2-Oxoglutarate <=> 3-(4-Hydroxyphenyl)pyruvate + L-Glutamate (R00734, EC 2.6.1.1, 2.6.1.9). Catalysed by aspartate aminotransferase: NBT05_08760, NBT05_16690; histidinol-phosphate aminotransferase: NBT05_14530, hisC.

[Serine biosynthesis, glycerate-3P => serine (module M00020, partly present)]
1. 3-Phospho-D-glycerate <=> 3-Phosphonooxypyruvate. 3-Phospho-D-glycerate + NAD+ <=> 3-Phosphonooxypyruvate + NADH + H+ (R01513, EC 1.1.1.95). Catalysed by D-3-phosphoglycerate dehydrogenase / 2-oxoglutarate reductase: NBT05_06885, NBT05_12095.
2. 3-Phosphonooxypyruvate <=> O-Phospho-L-serine. O-Phospho-L-serine + 2-Oxoglutarate <=> 3-Phosphonooxypyruvate + L-Glutamate (R04173, EC 2.6.1.52). Catalysed by phosphoserine aminotransferase: serC (NBT05_12100).
3. O-Phospho-L-serine => L-Serine. Reaction R00582. No gene is listed for this step.

[Formaldehyde assimilation, ribulose monophosphate pathway (module M00345, partly present)]
1. D-Ribulose 5-phosphate + Formaldehyde <=> D-arabino-Hex-3-ulose 6-phosphate. Reaction R05338. No gene is listed for this step.
2. D-arabino-Hex-3-ulose 6-phosphate <=> D-Fructose 6-phosphate. Reaction R05339. No gene is listed for this step.
3. D-Fructose 6-phosphate <=> D-Fructose 1,6-bisphosphate. ATP + D-Fructose 6-phosphate <=> ADP + D-Fructose 1,6-bisphosphate (R00756, EC 2.7.1.11). Catalysed by 6-phosphofructokinase 1: pfkA (NBT05_12190), pfkA (NBT05_13825).
4. D-Fructose 1,6-bisphosphate <=> D-Glyceraldehyde 3-phosphate. D-Fructose 1,6-bisphosphate <=> Glycerone phosphate + D-Glyceraldehyde 3-phosphate (R01068, EC 4.1.2.13). Catalysed by fructose-bisphosphate aldolase, class II: fbaA (NBT05_08725).

[Further reactions]
  L-Methionine => S-Adenosyl-L-methionine. Orthophosphate + Diphosphate + S-Adenosyl-L-methionine <=> ATP + L-Methionine + H2O (R00177, EC 2.5.1.6). Catalysed by S-adenosylmethionine synthetase: metK (NBT05_00695).
  N-Acetylornithine => L-Ornithine. N-Acetylornithine + H2O <=> Acetate + L-Ornithine (R00669, EC 3.5.1.16). Catalysed by acetylornithine deacetylase: NBT05_13265.
  L-Arogenate => L-Phenylalanine. L-Arogenate <=> L-Phenylalanine + H2O + CO2 (R00691, EC 4.2.1.51). Catalysed by prephenate dehydratase: NBT05_00515.
  L-Serine => O-Acetyl-L-serine. L-Serine + Acetyl-CoA <=> O-Acetyl-L-serine + CoA (R00586, EC 2.3.1.30). Catalysed by serine O-acetyltransferase: NBT05_14835.
  D-Ribose 5-phosphate => 5-Phospho-alpha-D-ribose 1-diphosphate. ATP + D-Ribose 5-phosphate <=> AMP + 5-Phospho-alpha-D-ribose 1-diphosphate (R01049, EC 2.7.6.1). Catalysed by ribose-phosphate pyrophosphokinase: NBT05_02410.
  Pyruvate => Oxaloacetate. ATP + Pyruvate + HCO3- <=> ADP + Orthophosphate + Oxaloacetate (R00344, EC 6.4.1.1). Catalysed by pyruvate carboxylase: NBT05_17545.
  3-Methyl-2-oxobutanoic acid => alpha-Isopropylmalate. alpha-Isopropylmalate + CoA <=> Acetyl-CoA + 3-Methyl-2-oxobutanoic acid + H2O (R01213, EC 2.3.3.13). Catalysed by 2-isopropylmalate synthase: NBT05_12925.
  alpha-Isopropylmalate => (2R,3S)-3-Isopropylmalate. (2R,3S)-3-Isopropylmalate <=> alpha-Isopropylmalate (R10170, EC 4.2.1.33). Catalysed by 3-isopropylmalate/(R)-2-methylmalate dehydratase large subunit: leuC; 3-isopropylmalate/(R)-2-methylmalate dehydratase small subunit: leuD.
  (2R,3S)-3-Isopropylmalate => 4-Methyl-2-oxopentanoate. (2R,3S)-3-Isopropylmalate + NAD+ <=> 4-Methyl-2-oxopentanoate + CO2 + NADH + H+ (R10052, EC 1.1.1.85). Catalysed by 3-isopropylmalate dehydrogenase: leuB.
  L-Aspartate <=> Oxaloacetate. L-Aspartate + 2-Oxoglutarate <=> Oxaloacetate + L-Glutamate (R00355, EC 2.6.1.1). Catalysed by aspartate aminotransferase: NBT05_08760, NBT05_16690.
  L-Aspartate => L-Asparagine. ATP + L-Aspartate + L-Glutamine + H2O <=> AMP + Diphosphate + L-Asparagine + L-Glutamate (R00578, EC 6.3.5.4). Catalysed by asparagine synthase (glutamine-hydrolysing): asnB (NBT05_16340).
  L-Glutamate => L-Glutamine. ATP + L-Glutamate + Ammonia <=> ADP + Orthophosphate + L-Glutamine (R00253, EC 6.3.1.2). Catalysed by glutamine synthetase: NBT05_16865, NBT05_16870.
  L-Glutamine => L-Glutamate. 2 L-Glutamate + NADP+ <=> L-Glutamine + 2-Oxoglutarate + NADPH + H+ (R00114, EC 1.4.1.13). Catalysed by glutamate synthase (NADPH) large chain: gltB (NBT05_10925); glutamate synthase (NADPH) small chain: NBT05_10930.
  L-Threonine <=> Glycine. L-Threonine <=> Glycine + Acetaldehyde (R00751, EC 4.1.2.48). Catalysed by threonine aldolase: NBT05_11730.
  Glycine <=> L-Serine. 5,10-Methylenetetrahydrofolate + Glycine + H2O <=> Tetrahydrofolate + L-Serine (R00945, EC 2.1.2.1). Catalysed by glycine hydroxymethyltransferase: NBT05_13730.
  (S)-1-Pyrroline-5-carboxylate => L-Proline. L-Proline + NAD+ <=> (S)-1-Pyrroline-5-carboxylate + NADH + H+ (R01248, EC 1.5.1.2). Catalysed by pyrroline-5-carboxylate reductase: proC.
  L-Phenylalanine => L-Tyrosine. Tetrahydrobiopterin + L-Phenylalanine + Oxygen <=> Dihydrobiopterin + L-Tyrosine + H2O (R01795, EC 1.14.16.1). Catalysed by phenylalanine-4-hydroxylase: NBT05_01440.
  O-Acetyl-L-serine => S-Sulfo-L-cysteine. O-Acetyl-L-serine + Thiosulfate <=> S-Sulfo-L-cysteine + Acetate (R03132, EC 2.5.1.144). Catalysed by S-sulfo-L-cysteine synthase (O-acetyl-L-serine-dependent): cysM (NBT05_14840).
  L-Histidinol => L-Histidine. L-Histidinol + 2 NAD+ + H2O <=> L-Histidine + 2 NADH + 2 H+ (R01158, EC 1.1.1.23). Catalysed by histidinol dehydrogenase: hisD.
  L-Leucine <=> 4-Methyl-2-oxopentanoate. L-Leucine + 2-Oxoglutarate <=> 4-Methyl-2-oxopentanoate + L-Glutamate (R01090, EC 2.6.1.42). Catalysed by branched-chain amino acid aminotransferase: NBT05_00165, NBT05_14655.

[Modules complete in this genome]
  Lysine biosynthesis, DAP aminotransferase pathway, aspartate => lysine (M00527)
  Valine/isoleucine biosynthesis, pyruvate => valine / 2-oxobutanoate => isoleucine (M00019)
  Tryptophan biosynthesis, chorismate => tryptophan (M00023)
  Histidine biosynthesis, PRPP => histidine (M00026)
  Cysteine biosynthesis, homocysteine + serine => cysteine (M00338)
  Citrate cycle, first carbon oxidation, oxaloacetate => 2-oxoglutarate (M00010)
  Glycolysis, core module involving three-carbon compounds (M00002)
  PRPP biosynthesis, ribose-5P => PRPP (M00005)
  Pentose phosphate pathway, non-oxidative phase, fructose-6P => ribose-5P (M00007)
  Proline biosynthesis, glutamate => proline (M00015)
  Threonine biosynthesis, aspartate => homoserine => threonine (M00018)
  Isoleucine biosynthesis, pyruvate => 2-oxobutanoate (M00535)
  Leucine biosynthesis, 2-oxoisovalerate => 2-oxoisocaproate (M00432)
